A KEGG organism pathway
Organism: Deferribacter desulfuricans (Prokaryotes > Bacteria > Deferribacterota > Deferribacter)
The steps and any description are KEGG's general ones. This genome's genes are matched to them by orthology.

Reaction sequence 1 (genes listed for only part of it)
Step 1: Nitrate => Nitrite. Nitrite + Acceptor + H2O <=> Nitrate + Reduced acceptor (R00798, EC 1.7.99.-). Catalysed by nitrate reductase / nitrite oxidoreductase, alpha subunit: narG (DEFDS_2089); nitrate reductase / nitrite oxidoreductase, beta subunit: narH (DEFDS_2088); nitrate reductase gamma subunit: narI (DEFDS_2086); nitrate reductase (cytochrome): napA (DEFDS_1820). Alternatively: Nitrate + Hydroquinone <=> Nitrite + Quinone + H2O (R09497, EC 1.7.5.1). Catalysed by nitrate reductase / nitrite oxidoreductase, alpha subunit: narG; nitrate reductase / nitrite oxidoreductase, beta subunit: narH; nitrate reductase gamma subunit: narI. Alternatively: 2 Ferrocytochrome + Nitrate <=> 2 Ferricytochrome + Nitrite + H2O (R03071, EC 1.9.6.1). Catalysed by nitrate reductase (cytochrome): napA.
Step 2: Nitrite => Ammonia. Reaction R00787 or R05712. No gene is listed for this step.

Further reactions
Hydroxylamine => Nitrite. Hydroxylamine + H2O + 4 Ferricytochrome c <=> Nitrite + 4 Ferrocytochrome c + 5 H+ (R10164, EC 1.7.2.6). Catalysed by hydroxylamine dehydrogenase: DEFDS_1818.

This pathway is Nitrogen cycle - Deferribacter desulfuricans.
KEGG pathway ddf01310
Class: Pathway map
